# Phosphatidylethanolamine Biosynthesis PE(22:6(4Z,7Z,10Z,13Z,16Z,19Z)/22:2(13Z,16Z)) (SMP0167174, PW168843)

Organism: Rattus norvegicus
Category: Metabolite Pathway / Metabolic
Propagated by homology from SMP0015831

## Description
Phosphatidylethanolamines (PE) are a class of phospholipids that incorporate a phosphoric acid headgroup into a diacylglycerol backbone. They are the second most abundant phospholipid in eukaryotic cell membranes, and contrary to phosphatidylcholine, it is concentrated with phosphatidylserine in the cell membrane's inner leaflet. In Homo sapiens, there exist two phosphatidylethanolamine biosynthesis pathways. In the visualization, all enzymes that are dark green in colour are membrane-localized. The first pathway synthesizes phosphatidylethanolamine from ethanolamine via the Kennedy pathway. First, the cytosol-localized enzyme choline/ethanolamine kinase catalyzes the conversion of choline into phosphocholine. Second, choline-phosphate cytidylyltransferase, localized to the endoplasmic reticulum membrane, catalyzes the conversion of phosphocholine to CDP-choline. Last, choline/ethanolaminephosphotransferase catalyzes phosphatidylcholine biosynthesis from CDP-choline. It requires either magnesium or manganese ions as cofactors. Phosphatidylethanolamine is also synthesized from phosphatidylserine at the mitochondrial inner membrane by phosphatidylserine decarboxylase. Phosphatidylserine, itself, is synthesized using a base-exchange reaction with phosphatidylcholine. This reaction is catalyzed by phosphatidylserine synthase which is located in the endoplasmic reticulum membrane.

## Reactions among these elements
1. Ethanolamine + Adenosine triphosphate => O-Phosphoethanolamine + Adenosine diphosphate + Hydrogen Ion; catalyst: Choline/ethanolamine kinase (Chka)
2. CDP-ethanolamine + DG(22:6(4Z,7Z,10Z,13Z,16Z,19Z)/22:2(13Z,16Z)/0:0) => Cytidine monophosphate + PE(22:6(4Z,7Z,10Z,13Z,16Z,19Z)/22:2(13Z,16Z)); catalyst: Choline/ethanolaminephosphotransferase
3. PC(22:6(4Z,7Z,10Z,13Z,16Z,19Z)/22:2(13Z,16Z)) + L-Serine => Choline + PS(22:6(4Z,7Z,10Z,13Z,16Z,19Z)/22:2(13Z,16Z)); catalyst: Phosphatidylserine synthase
4. PS(22:6(4Z,7Z,10Z,13Z,16Z,19Z)/22:2(13Z,16Z)) => PE(22:6(4Z,7Z,10Z,13Z,16Z,19Z)/22:2(13Z,16Z)) + Carbon dioxide; catalyst: Phosphatidylserine decarboxylase

## Proteins
Choline/ethanolamine kinase; Choline-phosphate cytidylyltransferase B; PhosphatidylSerine SYnthase; Choline/EthanolaminePhosphoTransferase

## Genes in the diagram
Etnk2, Pcyt1b, Ptdss1, Pisd, Selenoi

## Metabolites
Adenosine diphosphate; Adenosine triphosphate; Carbon dioxide; CDP-ethanolamine; Choline; Cytidine monophosphate; Cytidine triphosphate; DG(22:6(4Z,7Z,10Z,13Z,16Z,19Z)/22:2(13Z,16Z)/0:0); Ethanolamine; Hydrogen Ion; L-Serine; O-Phosphoethanolamine; PC(22:6(4Z,7Z,10Z,13Z,16Z,19Z)/22:2(13Z,16Z)); PE(22:6(4Z,7Z,10Z,13Z,16Z,19Z)/22:2(13Z,16Z)); Phosphatidylcholine; PS(22:6(4Z,7Z,10Z,13Z,16Z,19Z)/22:2(13Z,16Z)); Pyrophosphate

## References
PMID 15057822, PMID 15632090, PMID 22673903